A KEGG organism pathway
Organism: Corynebacterium silvaticum (Prokaryotes > Bacteria > Actinomycetota > Corynebacterium) (part 1 of 2)
The steps and any description are KEGG's general ones. This genome's genes are matched to them by orthology.

Reaction sequence 1
1. 5-Phospho-alpha-D-ribose 1-diphosphate <=> 1-(5-Phospho-D-ribosyl)-ATP. 1-(5-Phospho-D-ribosyl)-ATP + Diphosphate <=> ATP + 5-Phospho-alpha-D-ribose 1-diphosphate (R01071, EC 2.4.2.17). Catalysed by ATP phosphoribosyltransferase: CBE74_06295.
2. 1-(5-Phospho-D-ribosyl)-ATP <=> Phosphoribosyl-AMP. 1-(5-Phospho-D-ribosyl)-ATP + H2O <=> Phosphoribosyl-AMP + Diphosphate (R04035, EC 3.6.1.31). Catalysed by phosphoribosyl-ATP pyrophosphohydrolase: CBE74_06300.
3. Phosphoribosyl-AMP <=> 5-(5-Phospho-D-ribosylaminoformimino)-1-(5-phosphoribosyl)-imidazole-4-carboxamide. Phosphoribosyl-AMP + H2O <=> 5-(5-Phospho-D-ribosylaminoformimino)-1-(5-phosphoribosyl)-imidazole-4-carboxamide (R04037, EC 3.5.4.19). Catalysed by phosphoribosyl-AMP cyclohydrolase: CBE74_08000.
4. 5-(5-Phospho-D-ribosylaminoformimino)-1-(5-phosphoribosyl)-imidazole-4-carboxamide <=> N-(5'-Phospho-D-1'-ribulosylformimino)-5-amino-1-(5''-phospho-D-ribosyl)-4-imidazolecarboxamide (R04640, EC 5.3.1.16). Catalysed by phosphoribosyl isomerase A: CBE74_08015.
5. N-(5'-Phospho-D-1'-ribulosylformimino)-5-amino-1-(5''-phospho-D-ribosyl)-4-imidazolecarboxamide <=> D-erythro-1-(Imidazol-4-yl)glycerol 3-phosphate. N-(5'-Phospho-D-1'-ribulosylformimino)-5-amino-1-(5''-phospho-D-ribosyl)-4-imidazolecarboxamide + L-Glutamine <=> D-erythro-1-(Imidazol-4-yl)glycerol 3-phosphate + 1-(5'-Phosphoribosyl)-5-amino-4-imidazolecarboxamide + L-Glutamate (R04558, EC 4.3.2.10). Catalysed by imidazole glycerol-phosphate synthase subunit HisF: CBE74_08005; imidazole glycerol-phosphate synthase subunit HisH: CBE74_08020.
6. D-erythro-1-(Imidazol-4-yl)glycerol 3-phosphate <=> 3-(Imidazol-4-yl)-2-oxopropyl phosphate. D-erythro-1-(Imidazol-4-yl)glycerol 3-phosphate <=> 3-(Imidazol-4-yl)-2-oxopropyl phosphate + H2O (R03457, EC 4.2.1.19). Catalysed by imidazoleglycerol-phosphate dehydratase: CBE74_08035.
7. 3-(Imidazol-4-yl)-2-oxopropyl phosphate <=> L-Histidinol phosphate. L-Histidinol phosphate + 2-Oxoglutarate <=> 3-(Imidazol-4-yl)-2-oxopropyl phosphate + L-Glutamate (R03243, EC 2.6.1.9). Catalysed by histidinol-phosphate aminotransferase: CBE74_00800, CBE74_08040, CBE74_08590.
8. L-Histidinol phosphate <=> L-Histidinol. L-Histidinol phosphate + H2O <=> L-Histidinol + Orthophosphate (R03013, EC 3.1.3.15). Catalysed by histidinol-phosphatase: CBE74_03350.
9. L-Histidinol <=> L-Histidinal. L-Histidinol + NAD+ <=> L-Histidinal + NADH + H+ (R03012, EC 1.1.1.23). Catalysed by histidinol dehydrogenase: CBE74_08045.
10. L-Histidinal <=> L-Histidine. L-Histidinal + H2O + NAD+ <=> L-Histidine + NADH + H+ (R01163, EC 1.1.1.23). Catalysed by histidinol dehydrogenase: CBE74_08045.

Reaction sequence 2
1. Chorismate <=> Anthranilate. Chorismate + Ammonia <=> Anthranilate + Pyruvate + H2O (R00985, EC 4.1.3.27). Catalysed by anthranilate synthase component I: CBE74_11830; anthranilate synthase component II: CBE74_11835. Alternatively: Chorismate + L-Glutamine <=> Anthranilate + Pyruvate + L-Glutamate (R00986, EC 4.1.3.27). Catalysed by anthranilate synthase component I: CBE74_11830; anthranilate synthase component II: CBE74_11835.
2. Anthranilate <=> N-(5-Phospho-D-ribosyl)anthranilate. N-(5-Phospho-D-ribosyl)anthranilate + Diphosphate <=> Anthranilate + 5-Phospho-alpha-D-ribose 1-diphosphate (R01073, EC 2.4.2.18). Catalysed by anthranilate phosphoribosyltransferase: CBE74_11840.
3. N-(5-Phospho-D-ribosyl)anthranilate <=> 1-(2-Carboxyphenylamino)-1-deoxy-D-ribulose 5-phosphate (R03509, EC 5.3.1.24). Catalysed by phosphoribosyl isomerase A: CBE74_08015.
4. 1-(2-Carboxyphenylamino)-1-deoxy-D-ribulose 5-phosphate <=> Indoleglycerol phosphate. 1-(2-Carboxyphenylamino)-1-deoxy-D-ribulose 5-phosphate <=> Indoleglycerol phosphate + CO2 + H2O (R03508, EC 4.1.1.48). Catalysed by indole-3-glycerol phosphate synthase: CBE74_07990.
5. Indoleglycerol phosphate <=> L-Tryptophan. L-Serine + Indoleglycerol phosphate <=> L-Tryptophan + D-Glyceraldehyde 3-phosphate + H2O (R02722, EC 4.2.1.20). Catalysed by tryptophan synthase alpha chain: CBE74_11855; tryptophan synthase beta chain: CBE74_11850.

Reaction sequence 3
1. L-Aspartate <=> 4-Phospho-L-aspartate. ATP + L-Aspartate <=> ADP + 4-Phospho-L-aspartate (R00480, EC 2.7.2.4). Catalysed by aspartate kinase: CBE74_01310.
2. 4-Phospho-L-aspartate <=> L-Aspartate 4-semialdehyde. L-Aspartate 4-semialdehyde + Orthophosphate + NADP+ <=> 4-Phospho-L-aspartate + NADPH + H+ (R02291, EC 1.2.1.11). Catalysed by aspartate-semialdehyde dehydrogenase: CBE74_01320.
3. L-Aspartate 4-semialdehyde <=> L-Homoserine. L-Homoserine + NAD+ <=> L-Aspartate 4-semialdehyde + NADH + H+ (R01773, EC 1.1.1.3). Catalysed by homoserine dehydrogenase: CBE74_05065. Alternatively: L-Homoserine + NADP+ <=> L-Aspartate 4-semialdehyde + NADPH + H+ (R01775, EC 1.1.1.3). Catalysed by homoserine dehydrogenase: CBE74_05065.
4. L-Homoserine <=> O-Phospho-L-homoserine. ATP + L-Homoserine <=> ADP + O-Phospho-L-homoserine (R01771, EC 2.7.1.39). Catalysed by homoserine kinase: CBE74_05070.
5. O-Phospho-L-homoserine <=> L-Threonine. O-Phospho-L-homoserine + H2O <=> L-Threonine + Orthophosphate (R01466, EC 4.2.3.1). Catalysed by threonine synthase: CBE74_08510.

Reaction sequence 4
1. 3-Methyl-2-oxobutanoic acid + Acetyl-CoA <=> alpha-Isopropylmalate. alpha-Isopropylmalate + CoA <=> Acetyl-CoA + 3-Methyl-2-oxobutanoic acid + H2O (R01213, EC 2.3.3.13). Catalysed by 2-isopropylmalate synthase: CBE74_01250.
2. alpha-Isopropylmalate <=> (2R,3S)-3-Isopropylmalate. alpha-Isopropylmalate <=> 2-Isopropylmaleate + H2O (R03968, EC 4.2.1.33). Catalysed by 3-isopropylmalate/(R)-2-methylmalate dehydratase large subunit: CBE74_05515; 3-isopropylmalate/(R)-2-methylmalate dehydratase small subunit: CBE74_05520. Then: (2R,3S)-3-Isopropylmalate <=> 2-Isopropylmaleate + H2O (R04001, EC 4.2.1.33). Catalysed by 3-isopropylmalate/(R)-2-methylmalate dehydratase large subunit: CBE74_05515; 3-isopropylmalate/(R)-2-methylmalate dehydratase small subunit: CBE74_05520.
3. (2R,3S)-3-Isopropylmalate => 4-Methyl-2-oxopentanoate. (2R,3S)-3-Isopropylmalate + NAD+ <=> (2S)-2-Isopropyl-3-oxosuccinate + NADH + H+ (R04426, EC 1.1.1.85). Catalysed by 3-isopropylmalate dehydrogenase: CBE74_05400. Then: 4-Methyl-2-oxopentanoate + CO2 <=> (2S)-2-Isopropyl-3-oxosuccinate (R01652). Non-enzymatic.

Reaction sequence 5
1. D-Glucose 1-phosphate <=> dTDP-glucose. dTTP + D-Glucose 1-phosphate <=> Diphosphate + dTDP-glucose (R02328, EC 2.7.7.24). Catalysed by glucose-1-phosphate thymidylyltransferase: CBE74_01625.
2. dTDP-glucose <=> dTDP-4-oxo-6-deoxy-D-glucose. dTDP-glucose <=> dTDP-4-oxo-6-deoxy-D-glucose + H2O (R06513, EC 4.2.1.46). Catalysed by dTDP-glucose 4,6-dehydratase: CBE74_01635.
3. dTDP-4-oxo-6-deoxy-D-glucose <=> dTDP-4-dehydro-beta-L-rhamnose (R06514, EC 5.1.3.13). Catalysed by dTDP-4-dehydrorhamnose 3,5-epimerase/reductase: CBE74_01630.
4. dTDP-4-dehydro-beta-L-rhamnose <=> dTDP-L-rhamnose. dTDP-L-rhamnose + NADP+ <=> dTDP-4-dehydro-beta-L-rhamnose + NADPH + H+ (R02777, EC 1.1.1.133). Catalysed by dTDP-4-dehydrorhamnose 3,5-epimerase/reductase: CBE74_01630.

Reaction sequence 6
1. L-Serine <=> O-Acetyl-L-serine. L-Serine + Acetyl-CoA <=> O-Acetyl-L-serine + CoA (R00586, EC 2.3.1.30). Catalysed by serine O-acetyltransferase: CBE74_09640.
2. O-Acetyl-L-serine + Hydrogen sulfide <=> L-Cysteine. O-Acetyl-L-serine + Hydrogen sulfide <=> L-Cysteine + Acetate (R00897, EC 2.5.1.47). Catalysed by cysteine synthase: CBE74_09635.

Reaction sequence 7 (genes listed for only part of it)
1. L-Glutamate <=> L-Glutamyl-tRNA(Glu). tRNA(Glu) + L-Glutamate + ATP <=> L-Glutamyl-tRNA(Glu) + Diphosphate + AMP (R05578, EC 6.1.1.17). Catalysed by glutamyl-tRNA synthetase: CBE74_01130, CBE74_05435.
2. L-Glutamyl-tRNA(Glu) <=> (S)-4-Amino-5-oxopentanoate. L-Glutamyl-tRNA(Glu) + NADPH + H+ <=> (S)-4-Amino-5-oxopentanoate + tRNA(Glu) + NADP+ (R04109, EC 1.2.1.70). Catalysed by glutamyl-tRNA reductase: CBE74_01815.
3. (S)-4-Amino-5-oxopentanoate <=> 5-Aminolevulinate. 5-Aminolevulinate <=> (S)-4-Amino-5-oxopentanoate (R02272, EC 5.4.3.8). Catalysed by glutamate-1-semialdehyde 2,1-aminomutase: CBE74_01860.
4. 5-Aminolevulinate <=> Porphobilinogen. 2 5-Aminolevulinate <=> Porphobilinogen + 2 H2O (R00036, EC 4.2.1.24). Catalysed by porphobilinogen synthase: CBE74_01830.
5. Porphobilinogen <=> Hydroxymethylbilane. 4 Porphobilinogen + H2O <=> Hydroxymethylbilane + 4 Ammonia (R00084, EC 2.5.1.61). Catalysed by hydroxymethylbilane synthase: CBE74_01820.
6. Hydroxymethylbilane <=> Uroporphyrinogen III. Hydroxymethylbilane <=> Uroporphyrinogen III + H2O (R03165, EC 4.2.1.75). Catalysed by uroporphyrinogen III methyltransferase / synthase: CBE74_01825.
7. Uroporphyrinogen III <=> Coproporphyrinogen III. Uroporphyrinogen III <=> Coproporphyrinogen III + 4 CO2 (R03197, EC 4.1.1.37). Catalysed by uroporphyrinogen decarboxylase: CBE74_01845.
8. Coproporphyrinogen III <=> Protoporphyrinogen IX. Reaction R03220 or R06895. No gene is listed for this step.
9. Protoporphyrinogen IX <=> Protoporphyrin. Protoporphyrinogen IX + 3 Oxygen <=> Protoporphyrin + 3 Hydrogen peroxide (R03222, EC 1.3.3.4). Catalysed by protoporphyrinogen/coproporphyrinogen III oxidase: CBE74_01850.
10. Protoporphyrin <=> Heme. Protoporphyrin + Fe2+ <=> Heme + 2 H+ (R00310, EC 4.98.1.1). Catalysed by protoporphyrin/coproporphyrin ferrochelatase: CBE74_06440.

Reaction sequence 8 (genes listed for only part of it)
1. Pyruvate <=> (S)-2-Acetolactate. (S)-2-Acetolactate + CO2 <=> 2 Pyruvate (R00226, EC 2.2.1.6). Catalysed by acetolactate synthase I/II/III large subunit: CBE74_05360; acetolactate synthase I/III small subunit: CBE74_05365.
2. (S)-2-Acetolactate <=> 3-Hydroxy-3-methyl-2-oxobutanoic acid (R05071, EC 1.1.1.86). Catalysed by ketol-acid reductoisomerase: CBE74_05370.
3. 3-Hydroxy-3-methyl-2-oxobutanoic acid <=> (R)-2,3-Dihydroxy-3-methylbutanoate. (R)-2,3-Dihydroxy-3-methylbutanoate + NADP+ <=> 3-Hydroxy-3-methyl-2-oxobutanoic acid + NADPH + H+ (R04440, EC 1.1.1.86). Catalysed by ketol-acid reductoisomerase: CBE74_05370.
* Alternative to steps 2-3: (S)-2-Acetolactate => (R)-2,3-Dihydroxy-3-methylbutanoate. (R)-2,3-Dihydroxy-3-methylbutanoate + NADP+ <=> (S)-2-Acetolactate + NADPH + H+ (R04439, EC 1.1.1.86). Catalysed by ketol-acid reductoisomerase: CBE74_05370.
4. (R)-2,3-Dihydroxy-3-methylbutanoate <=> 3-Methyl-2-oxobutanoic acid. (R)-2,3-Dihydroxy-3-methylbutanoate <=> 3-Methyl-2-oxobutanoic acid + H2O (R04441, EC 4.2.1.9). Catalysed by dihydroxy-acid dehydratase: CBE74_05345.
5. 3-Methyl-2-oxobutanoic acid <=> L-Valine. Reaction R01214. No gene is listed for this step.
6. New starting compound: 2-Oxobutanoate <=> (S)-2-Aceto-2-hydroxybutanoate. Pyruvate + 2-Oxobutanoate <=> (S)-2-Aceto-2-hydroxybutanoate + CO2 (R08648, EC 2.2.1.6). Catalysed by acetolactate synthase I/II/III large subunit: CBE74_05360; acetolactate synthase I/III small subunit: CBE74_05365.
7. (S)-2-Aceto-2-hydroxybutanoate <=> (R)-3-Hydroxy-3-methyl-2-oxopentanoate (R05069, EC 1.1.1.86). Catalysed by ketol-acid reductoisomerase: CBE74_05370.
8. (R)-3-Hydroxy-3-methyl-2-oxopentanoate <=> (R)-2,3-Dihydroxy-3-methylpentanoate. (R)-2,3-Dihydroxy-3-methylpentanoate + NADP+ <=> (R)-3-Hydroxy-3-methyl-2-oxopentanoate + NADPH + H+ (R05068, EC 1.1.1.86). Catalysed by ketol-acid reductoisomerase: CBE74_05370.
9. (R)-2,3-Dihydroxy-3-methylpentanoate <=> (S)-3-Methyl-2-oxopentanoic acid. (R)-2,3-Dihydroxy-3-methylpentanoate <=> (S)-3-Methyl-2-oxopentanoic acid + H2O (R05070, EC 4.2.1.9). Catalysed by dihydroxy-acid dehydratase: CBE74_05345.
10. (S)-3-Methyl-2-oxopentanoic acid <=> L-Isoleucine. Reaction R02199. No gene is listed for this step.

Reaction sequence 9 (genes listed for only part of it)
1. GTP <=> 2,5-Diamino-6-(5-phospho-D-ribosylamino)pyrimidin-4(3H)-one. GTP + 4 H2O <=> Formate + 2,5-Diamino-6-(5-phospho-D-ribosylamino)pyrimidin-4(3H)-one + 2 Orthophosphate (R00425, EC 3.5.4.25). Catalysed by 3,4-dihydroxy 2-butanone 4-phosphate synthase / GTP cyclohydrolase II: CBE74_06640.
2. 2,5-Diamino-6-(5-phospho-D-ribosylamino)pyrimidin-4(3H)-one <=> 5-Amino-6-(5'-phosphoribosylamino)uracil. 2,5-Diamino-6-(5-phospho-D-ribosylamino)pyrimidin-4(3H)-one + H2O <=> 5-Amino-6-(5'-phosphoribosylamino)uracil + Ammonia (R03459, EC 3.5.4.26). Catalysed by diaminohydroxyphosphoribosylaminopyrimidine deaminase / 5-amino-6-(5-phosphoribosylamino)uracil reductase: CBE74_06650.
3. 5-Amino-6-(5'-phosphoribosylamino)uracil <=> 5-Amino-6-(5'-phospho-D-ribitylamino)uracil. 5-Amino-6-(5'-phospho-D-ribitylamino)uracil + NADP+ <=> 5-Amino-6-(5'-phosphoribosylamino)uracil + NADPH + H+ (R03458, EC 1.1.1.193). Catalysed by diaminohydroxyphosphoribosylaminopyrimidine deaminase / 5-amino-6-(5-phosphoribosylamino)uracil reductase: CBE74_06650.
4. 5-Amino-6-(5'-phospho-D-ribitylamino)uracil <=> 5-Amino-6-(1-D-ribitylamino)uracil. Reaction R07280. No gene is listed for this step.
5. New starting compound: D-Ribulose 5-phosphate <=> L-3,4-Dihydroxybutan-2-one 4-phosphate. D-Ribulose 5-phosphate <=> L-3,4-Dihydroxybutan-2-one 4-phosphate + Formate (R07281, EC 4.1.99.12). Catalysed by 3,4-dihydroxy 2-butanone 4-phosphate synthase / GTP cyclohydrolase II: CBE74_06640.
6. 5-Amino-6-(1-D-ribitylamino)uracil + L-3,4-Dihydroxybutan-2-one 4-phosphate <=> 6,7-Dimethyl-8-(D-ribityl)lumazine. 5-Amino-6-(1-D-ribitylamino)uracil + L-3,4-Dihydroxybutan-2-one 4-phosphate <=> 6,7-Dimethyl-8-(D-ribityl)lumazine + 2 H2O + Orthophosphate (R04457, EC 2.5.1.78). Catalysed by 6,7-dimethyl-8-ribityllumazine synthase: CBE74_06635.
7. 6,7-Dimethyl-8-(D-ribityl)lumazine <=> Riboflavin. 2 6,7-Dimethyl-8-(D-ribityl)lumazine <=> Riboflavin + 5-Amino-6-(1-D-ribitylamino)uracil (R00066, EC 2.5.1.9). Catalysed by riboflavin synthase: CBE74_06645.
8. Riboflavin <=> FMN. ATP + Riboflavin <=> ADP + FMN (R00549, EC 2.7.1.26). Catalysed by riboflavin kinase / FMN adenylyltransferase: CBE74_07415.
9. FMN <=> FAD. ATP + FMN <=> Diphosphate + FAD (R00161, EC 2.7.7.2). Catalysed by riboflavin kinase / FMN adenylyltransferase: CBE74_07415.

Reaction sequence 10 (genes listed for only part of it)
1. D-Glyceraldehyde 3-phosphate + Pyruvate <=> 1-Deoxy-D-xylulose 5-phosphate. Pyruvate + D-Glyceraldehyde 3-phosphate <=> 1-Deoxy-D-xylulose 5-phosphate + CO2 (R05636, EC 2.2.1.7). Catalysed by 1-deoxy-D-xylulose-5-phosphate synthase: CBE74_07060.
2. 1-Deoxy-D-xylulose 5-phosphate <=> 2-C-Methyl-D-erythritol 4-phosphate. 2-C-Methyl-D-erythritol 4-phosphate + NADP+ <=> 1-Deoxy-D-xylulose 5-phosphate + NADPH + H+ (R05688, EC 1.1.1.267). Catalysed by 1-deoxy-D-xylulose-5-phosphate reductoisomerase: CBE74_07570.
3. 2-C-Methyl-D-erythritol 4-phosphate <=> 4-(Cytidine 5'-diphospho)-2-C-methyl-D-erythritol. 2-C-Methyl-D-erythritol 4-phosphate + CTP <=> 4-(Cytidine 5'-diphospho)-2-C-methyl-D-erythritol + Diphosphate (R05633, EC 2.7.7.60). Catalysed by 2-C-methyl-D-erythritol 4-phosphate cytidylyltransferase: CBE74_10125.
4. 4-(Cytidine 5'-diphospho)-2-C-methyl-D-erythritol <=> 2-Phospho-4-(cytidine 5'-diphospho)-2-C-methyl-D-erythritol. 4-(Cytidine 5'-diphospho)-2-C-methyl-D-erythritol + ATP <=> 2-Phospho-4-(cytidine 5'-diphospho)-2-C-methyl-D-erythritol + ADP (R05634, EC 2.7.1.148). Catalysed by 4-diphosphocytidyl-2-C-methyl-D-erythritol kinase: CBE74_04205.
5. 2-Phospho-4-(cytidine 5'-diphospho)-2-C-methyl-D-erythritol <=> 2-C-Methyl-D-erythritol 2,4-cyclodiphosphate. 2-Phospho-4-(cytidine 5'-diphospho)-2-C-methyl-D-erythritol <=> 2-C-Methyl-D-erythritol 2,4-cyclodiphosphate + CMP (R05637, EC 4.6.1.12). Catalysed by 2-C-methyl-D-erythritol 2,4-cyclodiphosphate synthase: CBE74_10120.
6. 2-C-Methyl-D-erythritol 2,4-cyclodiphosphate <=> 1-Hydroxy-2-methyl-2-butenyl 4-diphosphate. 2-C-Methyl-D-erythritol 2,4-cyclodiphosphate + 2 Reduced ferredoxin <=> 1-Hydroxy-2-methyl-2-butenyl 4-diphosphate + H2O + 2 Oxidized ferredoxin (R08689, EC 1.17.7.1). Catalysed by (E)-4-hydroxy-3-methylbut-2-enyl-diphosphate synthase: CBE74_07560. Alternatively: 1-Hydroxy-2-methyl-2-butenyl 4-diphosphate + H2O + Oxidized flavodoxin <=> 2-C-Methyl-D-erythritol 2,4-cyclodiphosphate + Reduced flavodoxin (R10859, EC 1.17.7.3). Catalysed by (E)-4-hydroxy-3-methylbut-2-enyl-diphosphate synthase: CBE74_07560.
7. 1-Hydroxy-2-methyl-2-butenyl 4-diphosphate <=> Isopentenyl diphosphate. 1-Hydroxy-2-methyl-2-butenyl 4-diphosphate + 2 Reduced ferredoxin + 2 H+ <=> Isopentenyl diphosphate + 2 Oxidized ferredoxin + H2O (R05884, EC 1.17.7.4). Catalysed by 4-hydroxy-3-methylbut-2-en-1-yl diphosphate reductase: CBE74_04525.
8. Isopentenyl diphosphate <=> Dimethylallyl diphosphate. Reaction R01123. No gene is listed for this step.

Reaction sequence 11 (genes listed for only part of it)
1. L-Aspartate <=> 4-Phospho-L-aspartate. Reaction R00480 (CBE74_01310), as in step 1 of reaction sequence 3.
2. 4-Phospho-L-aspartate <=> L-Aspartate 4-semialdehyde. Reaction R02291 (CBE74_01320), as in step 2 of reaction sequence 3.
3. L-Aspartate 4-semialdehyde <=> (2S,4S)-4-Hydroxy-2,3,4,5-tetrahydrodipicolinate. L-Aspartate 4-semialdehyde + Pyruvate <=> (2S,4S)-4-Hydroxy-2,3,4,5-tetrahydrodipicolinate + H2O (R10147, EC 4.3.3.7). Catalysed by 4-hydroxy-tetrahydrodipicolinate synthase: CBE74_07385, CBE74_09315, CBE74_11725.
4. (2S,4S)-4-Hydroxy-2,3,4,5-tetrahydrodipicolinate <=> 2,3,4,5-Tetrahydrodipicolinate. 2,3,4,5-Tetrahydrodipicolinate + NAD+ + H2O <=> (2S,4S)-4-Hydroxy-2,3,4,5-tetrahydrodipicolinate + NADH + H+ (R04198, EC 1.17.1.8). Catalysed by 4-hydroxy-tetrahydrodipicolinate reductase: CBE74_07395. Alternatively: 2,3,4,5-Tetrahydrodipicolinate + NADP+ + H2O <=> (2S,4S)-4-Hydroxy-2,3,4,5-tetrahydrodipicolinate + NADPH + H+ (R04199, EC 1.17.1.8). Catalysed by 4-hydroxy-tetrahydrodipicolinate reductase: CBE74_07395.
5. 2,3,4,5-Tetrahydrodipicolinate <=> LL-2,6-Diaminoheptanedioate. Reaction R07613. No gene is listed for this step.
6. LL-2,6-Diaminoheptanedioate <=> meso-2,6-Diaminoheptanedioate (R02735, EC 5.1.1.7). Catalysed by diaminopimelate epimerase: CBE74_07275.
7. meso-2,6-Diaminoheptanedioate <=> L-Lysine. meso-2,6-Diaminoheptanedioate <=> L-Lysine + CO2 (R00451, EC 4.1.1.20). Catalysed by diaminopimelate decarboxylase: CBE74_05060.

Reaction sequence 12 (genes listed for only part of it)
1. Chorismate <=> Isochorismate (R01717, EC 5.4.4.2). Catalysed by isochorismate synthase: CBE74_05430.
2. Isochorismate <=> 2-Succinyl-5-enolpyruvyl-6-hydroxy-3-cyclohexene-1-carboxylate. Isochorismate + 2-Oxoglutarate <=> 2-Succinyl-5-enolpyruvyl-6-hydroxy-3-cyclohexene-1-carboxylate + CO2 (R08165, EC 2.2.1.9). Catalysed by 2-succinyl-5-enolpyruvyl-6-hydroxy-3-cyclohexene-1-carboxylate synthase: CBE74_01940.
3. 2-Succinyl-5-enolpyruvyl-6-hydroxy-3-cyclohexene-1-carboxylate <=> (1R,6R)-6-Hydroxy-2-succinylcyclohexa-2,4-diene-1-carboxylate. Reaction R08166. No gene is listed for this step.
4. (1R,6R)-6-Hydroxy-2-succinylcyclohexa-2,4-diene-1-carboxylate <=> 2-Succinylbenzoate. 2-Succinylbenzoate + H2O <=> (1R,6R)-6-Hydroxy-2-succinylcyclohexa-2,4-diene-1-carboxylate (R04031, EC 4.2.1.113). Catalysed by o-succinylbenzoate synthase: CBE74_01935.
5. 2-Succinylbenzoate <=> 2-Succinylbenzoyl-CoA. ATP + 2-Succinylbenzoate + CoA <=> AMP + Diphosphate + 2-Succinylbenzoyl-CoA (R04030, EC 6.2.1.26). Catalysed by o-succinylbenzoate---CoA ligase: CBE74_01915.
6. 2-Succinylbenzoyl-CoA <=> 1,4-Dihydroxy-2-naphthoyl-CoA. 2-Succinylbenzoyl-CoA <=> 1,4-Dihydroxy-2-naphthoyl-CoA + H2O (R07263, EC 4.1.3.36). Catalysed by naphthoate synthase: CBE74_01920.
7. 1,4-Dihydroxy-2-naphthoyl-CoA <=> 1,4-Dihydroxy-2-naphthoate. Reaction R07262. No gene is listed for this step.
8. 1,4-Dihydroxy-2-naphthoate + all-trans-Polyprenyl diphosphate <=> Demethylmenaquinol. all-trans-Polyprenyl diphosphate + 1,4-Dihydroxy-2-naphthoate <=> Demethylmenaquinol + Diphosphate + CO2 (R10757, EC 2.5.1.74). Catalysed by 1,4-dihydroxy-2-naphthoate polyprenyltransferase: CBE74_01910.
9. Demethylmenaquinol <=> Menaquinol. Demethylmenaquinol + S-Adenosyl-L-methionine <=> Menaquinol + S-Adenosyl-L-homocysteine (R09736, EC 2.1.1.163). Catalysed by demethylmenaquinone methyltransferase / 2-methoxy-6-polyprenyl-1,4-benzoquinol methylase: CBE74_01955.

Reaction sequence 13 (genes listed for only part of it)
1. Phosphoenolpyruvate + D-Erythrose 4-phosphate <=> 2-Dehydro-3-deoxy-D-arabino-heptonate 7-phosphate. Phosphoenolpyruvate + D-Erythrose 4-phosphate + H2O <=> 2-Dehydro-3-deoxy-D-arabino-heptonate 7-phosphate + Orthophosphate (R01826, EC 2.5.1.54). Catalysed by 3-deoxy-7-phosphoheptulonate synthase: CBE74_08295.
2. 2-Dehydro-3-deoxy-D-arabino-heptonate 7-phosphate <=> 3-Dehydroquinate. 2-Dehydro-3-deoxy-D-arabino-heptonate 7-phosphate <=> 3-Dehydroquinate + Orthophosphate (R03083, EC 4.2.3.4). Catalysed by 3-dehydroquinate synthase: CBE74_06770.
3. 3-Dehydroquinate <=> 3-Dehydroshikimate. 3-Dehydroquinate <=> 3-Dehydroshikimate + H2O (R03084, EC 4.2.1.10). Catalysed by 3-dehydroquinate dehydratase II: CBE74_06765.
4. 3-Dehydroshikimate <=> Shikimate. Reaction R02413. No gene is listed for this step.
5. Shikimate <=> Shikimate 3-phosphate. ATP + Shikimate <=> ADP + Shikimate 3-phosphate (R02412, EC 2.7.1.71). Catalysed by shikimate kinase: CBE74_06775.
6. Shikimate 3-phosphate <=> 5-O-(1-Carboxyvinyl)-3-phosphoshikimate. Phosphoenolpyruvate + Shikimate 3-phosphate <=> Orthophosphate + 5-O-(1-Carboxyvinyl)-3-phosphoshikimate (R03460, EC 2.5.1.19). Catalysed by 3-phosphoshikimate 1-carboxyvinyltransferase: CBE74_03150.
7. 5-O-(1-Carboxyvinyl)-3-phosphoshikimate <=> Chorismate. 5-O-(1-Carboxyvinyl)-3-phosphoshikimate <=> Chorismate + Orthophosphate (R01714, EC 4.2.3.5). Catalysed by chorismate synthase: CBE74_06780.

Reaction sequence 14 (genes listed for only part of it)
1. Ammonia <=> L-Glutamine. ATP + L-Glutamate + Ammonia <=> ADP + Orthophosphate + L-Glutamine (R00253, EC 6.3.1.2). Catalysed by glutamine synthetase: CBE74_08480, CBE74_08540.
2. L-Glutamine <=> Carbamoyl phosphate. 2 ATP + L-Glutamine + HCO3- + H2O <=> 2 ADP + Orthophosphate + L-Glutamate + Carbamoyl phosphate (R00575, EC 6.3.5.5). Catalysed by carbamoyl-phosphate synthase large subunit: carB (CBE74_06710); carbamoyl-phosphate synthase small subunit: CBE74_06715.
3. Carbamoyl phosphate <=> L-Citrulline. Carbamoyl phosphate + L-Ornithine <=> Orthophosphate + L-Citrulline (R01398, EC 2.1.3.3). Catalysed by ornithine carbamoyltransferase: CBE74_05735.
4. L-Citrulline <=> N-(L-Arginino)succinate. ATP + L-Citrulline + L-Aspartate <=> AMP + Diphosphate + N-(L-Arginino)succinate (R01954, EC 6.3.4.5). Catalysed by argininosuccinate synthase: CBE74_05745.
5. N-(L-Arginino)succinate <=> L-Arginine. N-(L-Arginino)succinate <=> Fumarate + L-Arginine (R01086, EC 4.3.2.1). Catalysed by argininosuccinate lyase: CBE74_05750.
6. L-Arginine <=> CO2 + Ammonia. Reaction R13308. No gene is listed for this step.

Reaction sequence 15 (genes listed for only part of it)
1. Acetyl-CoA + Oxaloacetate <=> Citrate. Citrate + CoA <=> Acetyl-CoA + H2O + Oxaloacetate (R00351, EC 2.3.3.1). Catalysed by citrate synthase: CBE74_03825.
2. Citrate <=> cis-Aconitate. Citrate <=> cis-Aconitate + H2O (R01325, EC 4.2.1.3). Catalysed by aconitate hydratase A / 2-methylisocitrate dehydratase: CBE74_06455.
3. cis-Aconitate <=> Isocitrate. Isocitrate <=> cis-Aconitate + H2O (R01900, EC 4.2.1.3). Catalysed by aconitate hydratase A / 2-methylisocitrate dehydratase: CBE74_06455.
4. Isocitrate <=> Glyoxylate. Reaction R00479. No gene is listed for this step.
5. Acetyl-CoA + Glyoxylate => (S)-Malate. Reaction R00472 or R00473 then R10612. No gene is listed for this step.
6. (S)-Malate <=> Oxaloacetate. (S)-Malate + NAD+ <=> Oxaloacetate + NADH + H+ (R00342, EC 1.1.1.37). Catalysed by malate dehydrogenase: CBE74_09105.

Reaction sequence 16
1. Chorismate <=> Prephenate (R01715, EC 5.4.99.5). Catalysed by chorismate mutase: CBE74_04000.
2. Prephenate <=> Phenylpyruvate. Prephenate <=> Phenylpyruvate + H2O + CO2 (R01373, EC 4.2.1.51). Catalysed by prephenate dehydratase: CBE74_11265.
3. Phenylpyruvate <=> L-Phenylalanine. L-Phenylalanine + 2-Oxoglutarate <=> Phenylpyruvate + L-Glutamate (R00694, EC 2.6.1.9). Catalysed by histidinol-phosphate aminotransferase: CBE74_00800, CBE74_08040, CBE74_08590.

Reaction sequence 17
1. Dimethylallyl diphosphate + Isopentenyl diphosphate <=> Geranyl diphosphate. Dimethylallyl diphosphate + Isopentenyl diphosphate <=> Diphosphate + Geranyl diphosphate (R01658, EC 2.5.1.1). Catalysed by geranylgeranyl diphosphate synthase, type I: CBE74_08275.
2. Geranyl diphosphate + Isopentenyl diphosphate <=> trans,trans-Farnesyl diphosphate. Geranyl diphosphate + Isopentenyl diphosphate <=> Diphosphate + trans,trans-Farnesyl diphosphate (R02003, EC 2.5.1.10). Catalysed by geranylgeranyl diphosphate synthase, type I: CBE74_08275.
3. trans,trans-Farnesyl diphosphate + Isopentenyl diphosphate <=> Geranylgeranyl diphosphate. trans,trans-Farnesyl diphosphate + Isopentenyl diphosphate <=> Diphosphate + Geranylgeranyl diphosphate (R02061, EC 2.5.1.29). Catalysed by geranylgeranyl diphosphate synthase, type I: CBE74_08275.

Reaction sequence 18 (genes listed for only part of it)
1. D-Glucose 1-phosphate <=> ADP-glucose. ATP + D-Glucose 1-phosphate <=> Diphosphate + ADP-glucose (R00948, EC 2.7.7.27). Catalysed by glucose-1-phosphate adenylyltransferase: CBE74_04840.
2. ADP-glucose <=> Amylose. Reaction R02421. No gene is listed for this step.
3. Amylose <=> Starch (R02110, EC 2.4.1.18). Catalysed by 1,4-alpha-glucan branching enzyme: CBE74_05185.
4. Starch <=> Maltodextrin. Starch + n H2O <=> (n+1) Maltodextrin (R11261, EC 3.2.1.68). Catalysed by isoamylase: CBE74_08070.
5. Maltodextrin <=> 1-alpha-D-[(1->4)-alpha-D-Glucosyl](n-1)-alpha-D-glucopyranoside. Reaction R01824. No gene is listed for this step.
6. 1-alpha-D-[(1->4)-alpha-D-Glucosyl](n-1)-alpha-D-glucopyranoside <=> alpha,alpha-Trehalose. Reaction R11256. No gene is listed for this step.

Further reactions
* 2-Phosphoglycolate <=> Glycolate. 2-Phosphoglycolate + H2O <=> Glycolate + Orthophosphate (R01334, EC 3.1.3.18). Catalysed by phosphoglycolate phosphatase: CBE74_08595.
* Hydrogen peroxide <=> Oxygen. 2 Hydrogen peroxide <=> Oxygen + 2 H2O (R00009, EC 1.11.1.6). Catalysed by catalase: CBE74_01330.
* Glycine <=> L-Serine. 5,10-Methylenetetrahydrofolate + Glycine + H2O <=> Tetrahydrofolate + L-Serine (R00945, EC 2.1.2.1). Catalysed by glycine hydroxymethyltransferase: CBE74_04455.
* Glycine <=> Ammonia. Glycine + Tetrahydrofolate + NAD+ <=> 5,10-Methylenetetrahydrofolate + Ammonia + CO2 + NADH + H+ (R01221, EC 1.4.1.27). Catalysed by dihydrolipoyl dehydrogenase: CBE74_01655; glycine cleavage system T protein (aminomethyltransferase): CBE74_08420; glycine cleavage system H protein: CBE74_08425.
* 2-Methoxy-6-all-trans-polyprenyl-1,4-benzoquinol <=> 5-Methoxy-2-methyl-3-(all-trans-polyprenyl)benzene-1,4-diol. S-Adenosyl-L-methionine + 2-Methoxy-6-all-trans-polyprenyl-1,4-benzoquinol <=> S-Adenosyl-L-homocysteine + 5-Methoxy-2-methyl-3-(all-trans-polyprenyl)benzene-1,4-diol (R09737, EC 2.1.1.201). Catalysed by demethylmenaquinone methyltransferase / 2-methoxy-6-polyprenyl-1,4-benzoquinol methylase: CBE74_01955.
* D-Fructose 6-phosphate <=> D-Mannose 6-phosphate. D-Mannose 6-phosphate <=> D-Fructose 6-phosphate (R00772, EC 5.3.1.8). Catalysed by mannose-6-phosphate isomerase: CBE74_03060.
* D-Mannose 6-phosphate <=> D-Mannose 1-phosphate (R01818, EC 5.4.2.8). Catalysed by phosphomannomutase: CBE74_01275, CBE74_02850, CBE74_03050.
* D-Mannose 1-phosphate <=> GDP-mannose. GTP + D-Mannose 1-phosphate <=> Diphosphate + GDP-mannose (R00885, EC 2.7.7.13). Catalysed by mannose-1-phosphate guanylyltransferase: CBE74_03025.
* Uroporphyrinogen III <=> Precorrin 2. 2 S-Adenosyl-L-methionine + Uroporphyrinogen III <=> 2 S-Adenosyl-L-homocysteine + Precorrin 2 (R03194, EC 2.1.1.107). Catalysed by uroporphyrin-III C-methyltransferase: CBE74_07485; uroporphyrinogen III methyltransferase / synthase: CBE74_01825.
* Anthraniloyl-CoA <=> 2-Methylquinolin-4-ol. Anthraniloyl-CoA + 2 Malonyl-CoA <=> 2-Methylquinolin-4-ol + 3 CO2 + 3 CoA (R12049, EC 2.3.1.-). Catalysed by acyl carrier protein: CBE74_08635.
* Indoleglycerol phosphate <=> Indole. Indoleglycerol phosphate <=> Indole + D-Glyceraldehyde 3-phosphate (R02340, EC 4.2.1.20). Catalysed by tryptophan synthase alpha chain: CBE74_11855; tryptophan synthase beta chain: CBE74_11850.
* L-Methionine <=> S-Adenosyl-L-methionine. Orthophosphate + Diphosphate + S-Adenosyl-L-methionine <=> ATP + L-Methionine + H2O (R00177, EC 2.5.1.6). Catalysed by S-adenosylmethionine synthetase: CBE74_03515, CBE74_06680.
* (R)-Pantoate + beta-Alanine <=> Pantothenate. ATP + (R)-Pantoate + beta-Alanine <=> AMP + Diphosphate + Pantothenate (R02473, EC 6.3.2.1). Catalysed by pantoate--beta-alanine ligase: CBE74_10240.
* Fe-coproporphyrin III <=> Heme. Fe-coproporphyrin III + 2 S-Adenosyl-L-methionine <=> Heme + 2 CO2 + 2 5'-Deoxyadenosine + 2 L-Methionine (R12002, EC 1.3.98.6). Catalysed by AdoMet-dependent heme synthase: CBE74_05645.
* Fe-coproporphyrin III <=> Heme. Fe-coproporphyrin III + 2 Hydrogen peroxide <=> Heme + 2 CO2 + 4 H2O (R11522, EC 1.3.98.5). Catalysed by hydrogen peroxide-dependent heme synthase: CBE74_07045.
* L-Arogenate <=> L-Phenylalanine. L-Arogenate <=> L-Phenylalanine + H2O + CO2 (R00691, EC 4.2.1.51). Catalysed by prephenate dehydratase: CBE74_11265.
* trans,trans-Farnesyl diphosphate <=> di-trans,poly-cis-Undecaprenyl diphosphate. trans,trans-Farnesyl diphosphate + 8 Isopentenyl diphosphate <=> di-trans,poly-cis-Undecaprenyl diphosphate + 8 Diphosphate (R06447, EC 2.5.1.31). Catalysed by undecaprenyl diphosphate synthase: CBE74_08750.

Name of this pathway: Biosynthesis of secondary metabolites - Corynebacterium silvaticum
KEGG pathway csil01110
Class: Pathway map
